One subsystem of Rectum.out.p_ctg.gfa.seq.fa.len.circular.fa.121 (ParkinsonLab/ChickenGIT_modeling), a genome-scale metabolic model of an organism or community that the file does not name: 3 reactions and 1 gene.

- H+ + NADH + Maleylacetate → NAD + 3-Oxoadipate in the cytosol. 3-oxoadipate:NAD+ oxidoreductase (EC 1.3.1.32), encoded by Rectum_out_p_ctg_gfa_seq_fa_len_circular_601505_600060. KEGG R02988; MetaNetX MNXR107871.
- H+ + NADPH + Maleylacetate → NADP + 3-Oxoadipate in the cytosol. 3-oxoadipate:NADP+ oxidoreductase (EC 1.3.1.32), encoded by Rectum_out_p_ctg_gfa_seq_fa_len_circular_601505_600060. KEGG R02989; MetaNetX MNXR107872.
- H+ + NADH + 5-Methylmaleylacetate → NAD + 2-Methyl-3-oxoadipate in the cytosol. maleylacetate reductase (EC 1.3.1.32), encoded by Rectum_out_p_ctg_gfa_seq_fa_len_circular_601505_600060.

Subsystem: 3-chlorocatechol degradation II (ortho)